Aminobenzoate degradation - Acidovorax sp. RAC01
KEGG pathway acra00627
Organism: Acidovorax sp. RAC01 (Prokaryotes > Bacteria > Betaproteobacteria > Acidovorax)
The steps and any description are KEGG's general ones. This genome's genes are matched to them by orthology.
Class: Metabolism > Xenobiotics biodegradation and metabolism

Reactions:
Anthranilate => Anthraniloyl-CoA. ATP + Anthranilate + CoA <=> AMP + Diphosphate + Anthraniloyl-CoA (R00982, EC 6.2.1.32). Catalysed by 2-aminobenzoate-CoA ligase: BSY15_1911.
Anthraniloyl-CoA => 2-Amino-5-oxocyclohex-1-enecarbonyl-CoA. Anthraniloyl-CoA + Oxygen + 2 NADH + 2 H+ <=> 2-Amino-5-oxocyclohex-1-enecarbonyl-CoA + H2O + 2 NAD+ (R03998, EC 1.14.13.40). Catalysed by anthraniloyl-CoA monooxygenase: BSY15_1915.
Anthraniloyl-CoA => 2-Amino-5-oxocyclohex-1-enecarbonyl-CoA. Anthraniloyl-CoA + Oxygen + 2 NADPH + 2 H+ <=> 2-Amino-5-oxocyclohex-1-enecarbonyl-CoA + H2O + 2 NADP+ (R03999, EC 1.14.13.40). Catalysed by anthraniloyl-CoA monooxygenase: BSY15_1915.
Vanillate => 3,4-Dihydroxybenzoate. Vanillate + Oxygen + NADH + H+ <=> 3,4-Dihydroxybenzoate + NAD+ + H2O + Formaldehyde (R05274, EC 1.14.13.82). Catalysed by vanillate monooxygenase: BSY15_1230; vanillate monooxygenase ferredoxin subunit: BSY15_1231.
3,4-Dihydroxybenzoate => 4-Carboxy-2-hydroxymuconate semialdehyde. 3,4-Dihydroxybenzoate + Oxygen <=> 4-Carboxy-2-hydroxymuconate semialdehyde (R01632, EC 1.13.11.8). Catalysed by protocatechuate 4,5-dioxygenase, alpha chain: BSY15_1237; protocatechuate 4,5-dioxygenase, beta chain: BSY15_1238.
4-Hydroxybenzaldehyde => 4-Hydroxybenzoate. 4-Hydroxybenzaldehyde + NAD+ + H2O <=> 4-Hydroxybenzoate + NADH + H+ (R01293, EC 1.2.1.28). Catalysed by benzaldehyde dehydrogenase (NAD): BSY15_3509.
4-Hydroxyphenylglyoxylate => 4-Hydroxybenzaldehyde. 4-Hydroxyphenylglyoxylate <=> 4-Hydroxybenzaldehyde + CO2 (R02672, EC 4.1.1.7). Catalysed by benzoylformate decarboxylase: BSY15_3510.
alpha-Oxo-benzeneacetic acid => Benzaldehyde. alpha-Oxo-benzeneacetic acid <=> Benzaldehyde + CO2 (R01764, EC 4.1.1.7). Catalysed by benzoylformate decarboxylase: BSY15_3510.
Benzaldehyde => Benzoate. Benzaldehyde + NAD+ + H2O <=> Benzoate + NADH + H+ (R01419, EC 1.2.1.28). Catalysed by benzaldehyde dehydrogenase (NAD): BSY15_3509.
Phenol => 4-Hydroxybenzoate. 4-Hydroxybenzoate <=> Phenol + CO2 (R01238, EC 4.1.1.61). Catalysed by flavin prenyltransferase: BSY15_1381.
Crotonoyl-CoA => (S)-3-Hydroxybutanoyl-CoA. (S)-3-Hydroxybutanoyl-CoA <=> Crotonoyl-CoA + H2O (R03026, EC 4.2.1.17). Catalysed by enoyl-CoA hydratase: BSY15_2286.
Thiobenzamide => Thiobenzamide S-oxide. Thiobenzamide + Oxygen + NADPH + H+ <=> Thiobenzamide S-oxide + NADP+ + H2O (R07836, EC 1.14.13.-). Catalysed by monooxygenase: BSY15_222.
Thiobenzamide S-oxide => Thiobenzamide S,S-dioxide. Thiobenzamide S-oxide + NADPH + H+ + Oxygen <=> Thiobenzamide S,S-dioxide + NADP+ + H2O (R07837, EC 1.14.13.-). Catalysed by monooxygenase: BSY15_222.
3-O-Methylgallate => 2-Pyrone-4,6-dicarboxylate. 3-O-Methylgallate + Oxygen <=> 2-Pyrone-4,6-dicarboxylate + Methanol (R04280, EC 1.13.11.8). Catalysed by protocatechuate 4,5-dioxygenase, alpha chain: BSY15_1237; protocatechuate 4,5-dioxygenase, beta chain: BSY15_1238.
2-Pyrone-4,6-dicarboxylate => (1E)-4-Oxobut-1-ene-1,2,4-tricarboxylate. 2-Pyrone-4,6-dicarboxylate + H2O <=> (1E)-4-Oxobut-1-ene-1,2,4-tricarboxylate (R04277, EC 3.1.1.57). Catalysed by 2-pyrone-4,6-dicarboxylate lactonase: BSY15_1205.
Gallate => (1E)-4-Oxobut-1-ene-1,2,4-tricarboxylate. Gallate + Oxygen <=> (1E)-4-Oxobut-1-ene-1,2,4-tricarboxylate (R09565, EC 1.13.11.57, 1.13.11.8). Catalysed by gallate dioxygenase: ligA (BSY15_1204); protocatechuate 4,5-dioxygenase, alpha chain: BSY15_1237; protocatechuate 4,5-dioxygenase, beta chain: BSY15_1238.
3-O-Methylgallate => 4-Carboxy-2-hydroxy-6-methoxy-6-oxohexa-2,4-dienoate. 3-O-Methylgallate + Oxygen <=> 4-Carboxy-2-hydroxy-6-methoxy-6-oxohexa-2,4-dienoate (R09272, EC 1.13.11.8). Catalysed by protocatechuate 4,5-dioxygenase, alpha chain: BSY15_1237; protocatechuate 4,5-dioxygenase, beta chain: BSY15_1238.
2-Hydroxy-2-hydropyrone-4,6-dicarboxylate + NAD+ <=> 2-Pyrone-4,6-dicarboxylate + NADH + H+ (R04278, EC 1.1.1.312). Catalysed by 2-hydroxy-4-carboxymuconate semialdehyde hemiacetal dehydrogenase: BSY15_1203.
2-Hydroxy-2-hydropyrone-4,6-dicarboxylate + NADP+ <=> 2-Pyrone-4,6-dicarboxylate + NADPH + H+ (R04279, EC 1.1.1.312). Catalysed by 2-hydroxy-4-carboxymuconate semialdehyde hemiacetal dehydrogenase: BSY15_1203.
